YH_bin_27_pep (JianfengLiu1/Biohydrogen_GEMs_iMeta): Heavy Metal Tolerance
Organism: an organism or community that the file does not name
4 reactions and 1 gene.
The model file names no subsystems; reactions are grouped by the subsystem or pathway that their identifiers have in BiGG, VMH, KEGG or MetaCyc, so a group may be only a fragment of its pathway.

reaction | equation | compartment | EC | gene rule | PMID
CD2t5: Cadmium  Cd2  transport out via proton antiport  cytosolexternal | Cadmium [cytosol] + H+ [periplasm] → Cadmium [extracellular space] + H+ [cytosol] | several | - | YH_bin_27_GM000464 | -
CD2t6: Cadmium  Cd2  transport out via proton antiport  periplasmexternal | Cadmium [periplasm] + H+ [periplasm] → Cadmium [extracellular space] + H+ [cytosol] | several | - | YH_bin_27_GM000464 | -
ZN2t5: Zinc  Zn2  transport out via proton antiport  cytosolexternal | H+ [periplasm] + Zinc [cytosol] → H+ [cytosol] + Zinc [extracellular space] | several | - | YH_bin_27_GM000464 | -
ZN2t6: Zinc  Zn2  transport out via proton antiport  periplasmexternal | H+ [periplasm] + Zinc [periplasm] → H+ [cytosol] + Zinc [extracellular space] | several | - | YH_bin_27_GM000464 | -